# Cardiolipin Biosynthesis CL(18:1(9Z)/18:0/18:2(9Z,12Z)/18:2(9Z,12Z)) (SMP0079163, PW080179)

Organism: Bos taurus
Category: Metabolic

## Description
Cardiolipin (CL) is an important component of the inner mitochondrial membrane where it constitutes about 20% of the total lipid composition. It is essential for the optimal function of numerous enzymes that are involved in mitochondrial energy metabolism. (Wikipedia) Cardiolipin biosynthesis occurs mainly in the mitochondria, but there also exists an alternative synthesis route for CDP-diacylglycerol that takes place in the endoplasmic reticulum. This second route may supplement this pathway. All membrane-localized enzymes are coloured dark green in the image. First, dihydroxyacetone phosphate (or glycerone phosphate) from glycolysis is used by the cytosolic enzyme glycerol-3-phosphate dehydrogenase [NAD(+)] to synthesize sn-glycerol 3-phosphate. Second, the mitochondrial outer membrane enzyme glycerol-3-phosphate acyltransferase esterifies an acyl-group to the sn-1 position of sn-glycerol 3-phosphate to form 1-acyl-sn-glycerol 3-phosphate (lysophosphatidic acid or LPA). Third, the enzyme 1-acyl-sn-glycerol-3-phosphate acyltransferase converts LPA into phosphatidic acid (PA or 1,2-diacyl-sn-glycerol 3-phosphate) by esterifying an acyl-group to the sn-2 position of the glycerol backbone. PA is then transferred to the inner mitochondrial membrane to continue cardiolipin synthesis. Fourth, magnesium-dependent phosphatidate cytidylyltransferase catalyzes the conversion of PA into CDP-diacylglycerol. Fifth, CDP-diacylglycerol--glycerol-3-phosphate 3-phosphatidyltransferase synthesizes phosphatidylglycerophosphate (PGP). Sixth, phosphatidylglycerophosphatase and protein-tyrosine phosphatase dephosphorylates PGP to form phosphatidylglycerol (PG). Last, cardiolipin synthase catalyzes the synthesis of cardiolipin by transferring a phosphatidyl group from a second CDP-diacylglycerol to PG. It requires a divalent metal cation cofactor.

## Steps
1. NADH + Dihydroxyacetone phosphate + Hydrogen Ion => NAD + Glycerol 3-phosphate; catalysed by Glycerol-3-phosphate dehydrogenase [NAD(+)], cytoplasmic (GPD1)
2. Oleoyl-CoA + Glycerol 3-phosphate => Coenzyme A + LPA(18:1(9Z)/0:0); catalysed by Dihydroxyacetone phosphate acyltransferase (GNPAT)
3. LPA(18:1(9Z)/0:0) + Stearoyl-CoA => Coenzyme A + PA(18:1(9Z)/18:0); catalysed by 1-acyl-sn-glycerol-3-phosphate acyltransferase delta (AGPAT4)
4. Transport: PA(18:1(9Z)/18:0) [Mitochondrial Outer Membrane] => PA(18:1(9Z)/18:0) [Mitochondrial Inner Membrane]
5. Cytidine triphosphate + PA(18:1(9Z)/18:0) => CDP-DG(18:1(9Z)/18:0) + Pyrophosphate; catalysed by Phosphatidate cytidylyltransferase 2 (CDS2); EC 2.7.7.41
6. CDP-DG(18:1(9Z)/18:0) + Glycerol 3-phosphate => Cytidine monophosphate + PGP(18:1(9Z)/18:0); catalysed by CDP-diacylglycerol--glycerol-3-phosphate 3-phosphatidyltransferase, mitochondrial (PGS1); EC 2.7.8.5
7. Water + PGP(18:1(9Z)/18:0) => PG(18:1(9Z)/18:0) + Phosphate; catalysed by Protein tyrosine phosphatase, mitochondrial 1 (PTPMT1)
8. CDP-DG(18:2(9Z,12Z)/18:2(9Z,12Z)) + PG(18:1(9Z)/18:0) => Cytidine monophosphate + CL(18:1(9Z)/18:0/18:2(9Z,12Z)/18:2(9Z,12Z)); catalysed by CRLS1 protein (CRLS1)

## Linked pathways
Glycolysis via Dihydroxyacetone phosphate

## Proteins
Glycerol-3-phosphate dehydrogenase [NAD(+)], cytoplasmic (GPD1, Q5EA88); Phosphatidate cytidylyltransferase 2 (CDS2, A0JNC1); Dihydroxyacetone phosphate acyltransferase (GNPAT, A4IF87); CDP-diacylglycerol--glycerol-3-phosphate 3-phosphatidyltransferase, mitochondrial (PGS1, Q2KJ28); CRLS1 protein (CRLS1, A5PJS7); Protein tyrosine phosphatase, mitochondrial 1 (PTPMT1, Q2NKZ7); 1-acyl-sn-glycerol-3-phosphate acyltransferase delta (AGPAT4, Q5E9R2)

## Metabolites
CDP-DG(18:1(9Z)/18:0); CDP-DG(18:2(9Z,12Z)/18:2(9Z,12Z)); CL(18:1(9Z)/18:0/18:2(9Z,12Z)/18:2(9Z,12Z)); Coenzyme A; Cytidine monophosphate; Cytidine triphosphate; Dihydroxyacetone phosphate; Glycerol 3-phosphate; Hydrogen Ion; LPA(18:1(9Z)/0:0); NAD; NADH; Oleoyl-CoA; PA(18:1(9Z)/18:0); PG(18:1(9Z)/18:0); PGP(18:1(9Z)/18:0); Phosphate; Pyrophosphate; Stearoyl-CoA; Water